Metabolic pathways - Roseovarius indicus (part 1 of 10)
KEGG pathway rid01100
Organism: Roseovarius indicus (Prokaryotes > Bacteria > Alphaproteobacteria > Roseovarius)
Genes are placed on KEGG's reference pathway by orthology. The organism may not use every step.
Class: Pathway map

## Fatty acid biosynthesis, elongation (module M00083, complete in this genome)
(1) Acetyl-[acyl-carrier protein] + Malonyl-[acyl-carrier protein] <=> Acetoacetyl-[acp]. Acetyl-[acyl-carrier protein] + Malonyl-[acyl-carrier protein] <=> Acetoacetyl-[acp] + CO2 + Acyl-carrier protein (R04355, EC 2.3.1.179, 2.3.1.41). Catalysed by 3-oxoacyl-[acyl-carrier-protein] synthase I: fabB (RIdsm_01679); 3-oxoacyl-[acyl-carrier-protein] synthase II: fabF_1 (RIdsm_02278).
(2) Acetoacetyl-[acp] <=> (3R)-3-Hydroxybutanoyl-[acyl-carrier protein]. (3R)-3-Hydroxybutanoyl-[acyl-carrier protein] + NADP+ <=> Acetoacetyl-[acp] + NADPH + H+ (R04533, EC 1.1.1.100). Catalysed by 3-oxoacyl-[acyl-carrier protein] reductase: tsaC1_1 (RIdsm_00579), fabG1 (RIdsm_00856), fabG_5 (RIdsm_01598), fabG_7 (RIdsm_01857), fabG_8 (RIdsm_02275), fabG_9 (RIdsm_02386), ywfH_2 (RIdsm_03614), fabG_16 (RIdsm_05452), fabG_18 (RIdsm_05500), fabG_19 (RIdsm_05530), fabG_20 (RIdsm_05580).
(3) (3R)-3-Hydroxybutanoyl-[acyl-carrier protein] <=> But-2-enoyl-[acyl-carrier protein]. (3R)-3-Hydroxybutanoyl-[acyl-carrier protein] <=> But-2-enoyl-[acyl-carrier protein] + H2O (R04428, EC 4.2.1.59). Catalysed by 3-hydroxyacyl-[acyl-carrier protein] dehydratase / trans-2-decenoyl-[acyl-carrier protein] isomerase: fabA (RIdsm_01675); 3-hydroxyacyl-[acyl-carrier-protein] dehydratase: fabZ (RIdsm_02660).
(4) But-2-enoyl-[acyl-carrier protein] <=> Butyryl-[acp]. Butyryl-[acp] + NAD+ <=> But-2-enoyl-[acyl-carrier protein] + NADH + H+ (R04429, EC 1.3.1.9). Catalysed by enoyl-[acyl-carrier protein] reductase I: fabI_1 (RIdsm_01680), fabI_2 (RIdsm_02478); enoyl-[acyl-carrier protein] reductase II: RIdsm_01360. Alternatively: Butyryl-[acp] + NADP+ <=> But-2-enoyl-[acyl-carrier protein] + NADPH + H+ (R04430, EC 1.3.1.10). Catalysed by enoyl-[acyl-carrier protein] reductase I: fabI_1, fabI_2.
(5) Butyryl-[acp] + Malonyl-[acyl-carrier protein] <=> 3-Oxohexanoyl-[acp]. Butyryl-[acp] + Malonyl-[acyl-carrier protein] <=> 3-Oxohexanoyl-[acp] + CO2 + Acyl-carrier protein (R04952, EC 2.3.1.179, 2.3.1.41). Catalysed by 3-oxoacyl-[acyl-carrier-protein] synthase I: fabB; 3-oxoacyl-[acyl-carrier-protein] synthase II: fabF_1.
(6) 3-Oxohexanoyl-[acp] <=> (3R)-3-Hydroxyhexanoyl-[acyl-carrier protein]. (3R)-3-Hydroxyhexanoyl-[acyl-carrier protein] + NADP+ <=> 3-Oxohexanoyl-[acp] + NADPH + H+ (R04953, EC 1.1.1.100). Catalysed by 3-oxoacyl-[acyl-carrier protein] reductase: tsaC1_1, fabG1, fabG_5, fabG_7, fabG_8, fabG_9, ywfH_2, fabG_16, fabG_18, fabG_19, fabG_20.
(7) (3R)-3-Hydroxyhexanoyl-[acyl-carrier protein] <=> trans-Hex-2-enoyl-[acp]. (3R)-3-Hydroxyhexanoyl-[acyl-carrier protein] <=> trans-Hex-2-enoyl-[acp] + H2O (R04954, EC 4.2.1.59). Catalysed by 3-hydroxyacyl-[acyl-carrier protein] dehydratase / trans-2-decenoyl-[acyl-carrier protein] isomerase: fabA; 3-hydroxyacyl-[acyl-carrier-protein] dehydratase: fabZ.
(8) trans-Hex-2-enoyl-[acp] <=> Hexanoyl-[acp]. Hexanoyl-[acp] + NAD+ <=> trans-Hex-2-enoyl-[acp] + NADH + H+ (R04955, EC 1.3.1.9). Catalysed by enoyl-[acyl-carrier protein] reductase I: fabI_1, fabI_2; enoyl-[acyl-carrier protein] reductase II: RIdsm_01360. Alternatively: Hexanoyl-[acp] + NADP+ <=> trans-Hex-2-enoyl-[acp] + NADPH + H+ (R04956, EC 1.3.1.10). Catalysed by enoyl-[acyl-carrier protein] reductase I: fabI_1, fabI_2.
(9) Hexanoyl-[acp] + Malonyl-[acyl-carrier protein] <=> 3-Oxooctanoyl-[acp]. Hexanoyl-[acp] + Malonyl-[acyl-carrier protein] <=> 3-Oxooctanoyl-[acp] + CO2 + Acyl-carrier protein (R04957, EC 2.3.1.179, 2.3.1.41). Catalysed by 3-oxoacyl-[acyl-carrier-protein] synthase I: fabB; 3-oxoacyl-[acyl-carrier-protein] synthase II: fabF_1.
(10) 3-Oxooctanoyl-[acp] <=> (3R)-3-Hydroxyoctanoyl-[acyl-carrier protein]. (3R)-3-Hydroxyoctanoyl-[acyl-carrier protein] + NADP+ <=> 3-Oxooctanoyl-[acp] + NADPH + H+ (R04536, EC 1.1.1.100). Catalysed by 3-oxoacyl-[acyl-carrier protein] reductase: tsaC1_1, fabG1, fabG_5, fabG_7, fabG_8, fabG_9, ywfH_2, fabG_16, fabG_18, fabG_19, fabG_20.
(11) (3R)-3-Hydroxyoctanoyl-[acyl-carrier protein] <=> trans-Oct-2-enoyl-[acp]. (3R)-3-Hydroxyoctanoyl-[acyl-carrier protein] <=> trans-Oct-2-enoyl-[acp] + H2O (R04537, EC 4.2.1.59). Catalysed by 3-hydroxyacyl-[acyl-carrier protein] dehydratase / trans-2-decenoyl-[acyl-carrier protein] isomerase: fabA; 3-hydroxyacyl-[acyl-carrier-protein] dehydratase: fabZ.
(12) trans-Oct-2-enoyl-[acp] <=> Octanoyl-[acp]. Octanoyl-[acp] + NAD+ <=> trans-Oct-2-enoyl-[acp] + NADH + H+ (R04958, EC 1.3.1.9). Catalysed by enoyl-[acyl-carrier protein] reductase I: fabI_1, fabI_2; enoyl-[acyl-carrier protein] reductase II: RIdsm_01360. Alternatively: Octanoyl-[acp] + NADP+ <=> trans-Oct-2-enoyl-[acp] + NADPH + H+ (R04959, EC 1.3.1.10). Catalysed by enoyl-[acyl-carrier protein] reductase I: fabI_1, fabI_2.
(13) Octanoyl-[acp] + Malonyl-[acyl-carrier protein] <=> 3-Oxodecanoyl-[acp]. Octanoyl-[acp] + Malonyl-[acyl-carrier protein] <=> 3-Oxodecanoyl-[acp] + CO2 + Acyl-carrier protein (R04960, EC 2.3.1.179, 2.3.1.41). Catalysed by 3-oxoacyl-[acyl-carrier-protein] synthase I: fabB; 3-oxoacyl-[acyl-carrier-protein] synthase II: fabF_1.
(14) 3-Oxodecanoyl-[acp] <=> (3R)-3-Hydroxydecanoyl-[acyl-carrier protein]. (3R)-3-Hydroxydecanoyl-[acyl-carrier protein] + NADP+ <=> 3-Oxodecanoyl-[acp] + NADPH (R04534, EC 1.1.1.100). Catalysed by 3-oxoacyl-[acyl-carrier protein] reductase: tsaC1_1, fabG1, fabG_5, fabG_7, fabG_8, fabG_9, ywfH_2, fabG_16, fabG_18, fabG_19, fabG_20.
(15) (3R)-3-Hydroxydecanoyl-[acyl-carrier protein] <=> trans-Dec-2-enoyl-[acp]. (3R)-3-Hydroxydecanoyl-[acyl-carrier protein] <=> trans-Dec-2-enoyl-[acp] + H2O (R04535, EC 4.2.1.59). Catalysed by 3-hydroxyacyl-[acyl-carrier protein] dehydratase / trans-2-decenoyl-[acyl-carrier protein] isomerase: fabA; 3-hydroxyacyl-[acyl-carrier-protein] dehydratase: fabZ.
(16) trans-Dec-2-enoyl-[acp] <=> Decanoyl-[acp]. Decanoyl-[acp] + NAD+ <=> trans-Dec-2-enoyl-[acp] + NADH + H+ (R04961, EC 1.3.1.9). Catalysed by enoyl-[acyl-carrier protein] reductase I: fabI_1, fabI_2; enoyl-[acyl-carrier protein] reductase II: RIdsm_01360. Alternatively: Decanoyl-[acp] + NADP+ <=> trans-Dec-2-enoyl-[acp] + NADPH + H+ (R04962, EC 1.3.1.10). Catalysed by enoyl-[acyl-carrier protein] reductase I: fabI_1, fabI_2.
(17) Decanoyl-[acp] + Malonyl-[acyl-carrier protein] <=> 3-Oxododecanoyl-[acp]. Decanoyl-[acp] + Malonyl-[acyl-carrier protein] <=> 3-Oxododecanoyl-[acp] + CO2 + Acyl-carrier protein (R04963, EC 2.3.1.179, 2.3.1.41). Catalysed by 3-oxoacyl-[acyl-carrier-protein] synthase I: fabB; 3-oxoacyl-[acyl-carrier-protein] synthase II: fabF_1.
(18) 3-Oxododecanoyl-[acp] <=> (3R)-3-Hydroxydodecanoyl-[acyl-carrier protein]. (3R)-3-Hydroxydodecanoyl-[acyl-carrier protein] + NADP+ <=> 3-Oxododecanoyl-[acp] + NADPH + H+ (R04964, EC 1.1.1.100). Catalysed by 3-oxoacyl-[acyl-carrier protein] reductase: tsaC1_1, fabG1, fabG_5, fabG_7, fabG_8, fabG_9, ywfH_2, fabG_16, fabG_18, fabG_19, fabG_20.
(19) (3R)-3-Hydroxydodecanoyl-[acyl-carrier protein] <=> trans-Dodec-2-enoyl-[acp]. (3R)-3-Hydroxydodecanoyl-[acyl-carrier protein] <=> trans-Dodec-2-enoyl-[acp] + H2O (R04965, EC 4.2.1.59). Catalysed by 3-hydroxyacyl-[acyl-carrier protein] dehydratase / trans-2-decenoyl-[acyl-carrier protein] isomerase: fabA; 3-hydroxyacyl-[acyl-carrier-protein] dehydratase: fabZ.
(20) trans-Dodec-2-enoyl-[acp] <=> Dodecanoyl-[acyl-carrier protein]. Dodecanoyl-[acyl-carrier protein] + NAD+ <=> trans-Dodec-2-enoyl-[acp] + NADH + H+ (R04724, EC 1.3.1.9). Catalysed by enoyl-[acyl-carrier protein] reductase I: fabI_1, fabI_2; enoyl-[acyl-carrier protein] reductase II: RIdsm_01360. Alternatively: Dodecanoyl-[acyl-carrier protein] + NADP+ <=> trans-Dodec-2-enoyl-[acp] + NADPH + H+ (R04725, EC 1.3.1.10). Catalysed by enoyl-[acyl-carrier protein] reductase I: fabI_1, fabI_2.
(21) Dodecanoyl-[acyl-carrier protein] + Malonyl-[acyl-carrier protein] <=> 3-Oxotetradecanoyl-[acp]. Dodecanoyl-[acyl-carrier protein] + Malonyl-[acyl-carrier protein] <=> 3-Oxotetradecanoyl-[acp] + CO2 + Acyl-carrier protein (R04726, EC 2.3.1.179, 2.3.1.41). Catalysed by 3-oxoacyl-[acyl-carrier-protein] synthase I: fabB; 3-oxoacyl-[acyl-carrier-protein] synthase II: fabF_1.
(22) 3-Oxotetradecanoyl-[acp] <=> (3R)-3-Hydroxytetradecanoyl-[acyl-carrier protein]. (3R)-3-Hydroxytetradecanoyl-[acyl-carrier protein] + NADP+ <=> 3-Oxotetradecanoyl-[acp] + NADPH + H+ (R04566, EC 1.1.1.100). Catalysed by 3-oxoacyl-[acyl-carrier protein] reductase: tsaC1_1, fabG1, fabG_5, fabG_7, fabG_8, fabG_9, ywfH_2, fabG_16, fabG_18, fabG_19, fabG_20.
(23) (3R)-3-Hydroxytetradecanoyl-[acyl-carrier protein] <=> trans-Tetradec-2-enoyl-[acp]. (3R)-3-Hydroxytetradecanoyl-[acyl-carrier protein] <=> trans-Tetradec-2-enoyl-[acp] + H2O (R04568, EC 4.2.1.59). Catalysed by 3-hydroxyacyl-[acyl-carrier protein] dehydratase / trans-2-decenoyl-[acyl-carrier protein] isomerase: fabA; 3-hydroxyacyl-[acyl-carrier-protein] dehydratase: fabZ.
(24) trans-Tetradec-2-enoyl-[acp] <=> Tetradecanoyl-[acp]. Tetradecanoyl-[acp] + NAD+ <=> trans-Tetradec-2-enoyl-[acp] + NADH + H+ (R04966, EC 1.3.1.9). Catalysed by enoyl-[acyl-carrier protein] reductase I: fabI_1, fabI_2; enoyl-[acyl-carrier protein] reductase II: RIdsm_01360. Alternatively: Tetradecanoyl-[acp] + NADP+ <=> trans-Tetradec-2-enoyl-[acp] + NADPH + H+ (R04967, EC 1.3.1.10). Catalysed by enoyl-[acyl-carrier protein] reductase I: fabI_1, fabI_2.
(25) Tetradecanoyl-[acp] + Malonyl-[acyl-carrier protein] <=> 3-Oxohexadecanoyl-[acp]. Tetradecanoyl-[acp] + Malonyl-[acyl-carrier protein] <=> 3-Oxohexadecanoyl-[acp] + CO2 + Acyl-carrier protein (R04968, EC 2.3.1.179, 2.3.1.41). Catalysed by 3-oxoacyl-[acyl-carrier-protein] synthase I: fabB; 3-oxoacyl-[acyl-carrier-protein] synthase II: fabF_1.
(26) 3-Oxohexadecanoyl-[acp] <=> (3R)-3-Hydroxypalmitoyl-[acyl-carrier protein]. (3R)-3-Hydroxypalmitoyl-[acyl-carrier protein] + NADP+ <=> 3-Oxohexadecanoyl-[acp] + NADPH + H+ (R04543, EC 1.1.1.100). Catalysed by 3-oxoacyl-[acyl-carrier protein] reductase: tsaC1_1, fabG1, fabG_5, fabG_7, fabG_8, fabG_9, ywfH_2, fabG_16, fabG_18, fabG_19, fabG_20.
(27) (3R)-3-Hydroxypalmitoyl-[acyl-carrier protein] <=> trans-Hexadec-2-enoyl-[acp]. (3R)-3-Hydroxypalmitoyl-[acyl-carrier protein] <=> trans-Hexadec-2-enoyl-[acp] + H2O (R04544, EC 4.2.1.59). Catalysed by 3-hydroxyacyl-[acyl-carrier protein] dehydratase / trans-2-decenoyl-[acyl-carrier protein] isomerase: fabA; 3-hydroxyacyl-[acyl-carrier-protein] dehydratase: fabZ.
(28) trans-Hexadec-2-enoyl-[acp] <=> Hexadecanoyl-[acp]. Hexadecanoyl-[acp] + NAD+ <=> trans-Hexadec-2-enoyl-[acp] + NADH + H+ (R04969, EC 1.3.1.9). Catalysed by enoyl-[acyl-carrier protein] reductase I: fabI_1, fabI_2; enoyl-[acyl-carrier protein] reductase II: RIdsm_01360. Alternatively: Hexadecanoyl-[acp] + NADP+ <=> trans-Hexadec-2-enoyl-[acp] + NADPH + H+ (R04970, EC 1.3.1.10). Catalysed by enoyl-[acyl-carrier protein] reductase I: fabI_1, fabI_2.

## beta-Oxidation (module M00087, complete in this genome)
(1) Palmitoyl-CoA <=> trans-Hexadec-2-enoyl-CoA. Palmitoyl-CoA + FAD <=> trans-Hexadec-2-enoyl-CoA + FADH2 (R01279, EC 1.3.8.7, 1.3.8.8, 1.3.99.-). Catalysed by acyl-CoA dehydrogenase: mmgC_2 (RIdsm_00059), mmgC_4 (RIdsm_00634), acd_1 (RIdsm_01116), mmgC_7 (RIdsm_01165), mmgC_8 (RIdsm_01186), RIdsm_01225, mmgC_11 (RIdsm_01247), RIdsm_01334, acdA_6 (RIdsm_02007), acdA_9 (RIdsm_03757), mmgC_16 (RIdsm_04074), mmgC_17 (RIdsm_05447), RIdsm_05477, mmgC_19 (RIdsm_05484), RIdsm_05507, acd_3 (RIdsm_05521), mmgC_26 (RIdsm_05556), RIdsm_05569, RIdsm_05601; long-chain-acyl-CoA dehydrogenase: mmgC_9 (RIdsm_01196), mmgC_15 (RIdsm_03930); acyl-CoA dehydrogenase: fadE (RIdsm_01885).
(2) trans-Hexadec-2-enoyl-CoA <=> (S)-3-Hydroxyhexadecanoyl-CoA. (S)-3-Hydroxyhexadecanoyl-CoA <=> trans-Hexadec-2-enoyl-CoA + H2O (R04738, EC 4.2.1.17). Catalysed by enoyl-CoA hydratase: echA8_8 (RIdsm_03610); 3-hydroxyacyl-CoA dehydrogenase / enoyl-CoA hydratase / 3-hydroxybutyryl-CoA epimerase: fadB_3 (RIdsm_01198), fadJ_1 (RIdsm_01883), fadJ_3 (RIdsm_03934); 3-hydroxyacyl-CoA dehydrogenase / enoyl-CoA hydratase / 3-hydroxybutyryl-CoA epimerase / enoyl-CoA isomerase: fadB_4 (RIdsm_01200).
(3) (S)-3-Hydroxyhexadecanoyl-CoA <=> 3-Oxopalmitoyl-CoA. (S)-3-Hydroxyhexadecanoyl-CoA + NAD+ <=> 3-Oxopalmitoyl-CoA + NADH + H+ (R04737, EC 1.1.1.35). Catalysed by 3-hydroxyacyl-CoA dehydrogenase / enoyl-CoA hydratase / 3-hydroxybutyryl-CoA epimerase: fadB_3, fadJ_1, fadJ_3; 3-hydroxyacyl-CoA dehydrogenase / enoyl-CoA hydratase / 3-hydroxybutyryl-CoA epimerase / enoyl-CoA isomerase: fadB_4; 3-hydroxyacyl-CoA dehydrogenase: fadB_1 (RIdsm_00631), fadB_2 (RIdsm_01109), fadJ_2 (RIdsm_03692), fadB_5 (RIdsm_04388).
(4) 3-Oxopalmitoyl-CoA <=> Tetradecanoyl-CoA + Acetyl-CoA. Tetradecanoyl-CoA + Acetyl-CoA <=> CoA + 3-Oxopalmitoyl-CoA (R03991, EC 2.3.1.16). Catalysed by acetyl-CoA acyltransferase: fadA_1 (RIdsm_00878), fadA_2 (RIdsm_01108), fadA_3 (RIdsm_01188), fadA_6 (RIdsm_04389).
(5) Tetradecanoyl-CoA <=> trans-Tetradec-2-enoyl-CoA. Tetradecanoyl-CoA + FAD <=> trans-Tetradec-2-enoyl-CoA + FADH2 (R03990, EC 1.3.8.7, 1.3.8.8, 1.3.99.-). Catalysed by acyl-CoA dehydrogenase: mmgC_2, mmgC_4, acd_1, mmgC_7, mmgC_8, RIdsm_01225, mmgC_11, RIdsm_01334, acdA_6, acdA_9, mmgC_16, mmgC_17, RIdsm_05477, mmgC_19, RIdsm_05507, acd_3, mmgC_26, RIdsm_05569, RIdsm_05601; long-chain-acyl-CoA dehydrogenase: mmgC_9, mmgC_15; acyl-CoA dehydrogenase: fadE.
(6) trans-Tetradec-2-enoyl-CoA <=> (S)-3-Hydroxytetradecanoyl-CoA. (S)-3-Hydroxytetradecanoyl-CoA <=> trans-Tetradec-2-enoyl-CoA + H2O (R04740, EC 4.2.1.17). Catalysed by enoyl-CoA hydratase: echA8_8; 3-hydroxyacyl-CoA dehydrogenase / enoyl-CoA hydratase / 3-hydroxybutyryl-CoA epimerase: fadB_3, fadJ_1, fadJ_3; 3-hydroxyacyl-CoA dehydrogenase / enoyl-CoA hydratase / 3-hydroxybutyryl-CoA epimerase / enoyl-CoA isomerase: fadB_4.
(7) (S)-3-Hydroxytetradecanoyl-CoA <=> 3-Oxotetradecanoyl-CoA. (S)-3-Hydroxytetradecanoyl-CoA + NAD+ <=> 3-Oxotetradecanoyl-CoA + NADH (R04739, EC 1.1.1.35). Catalysed by 3-hydroxyacyl-CoA dehydrogenase / enoyl-CoA hydratase / 3-hydroxybutyryl-CoA epimerase: fadB_3, fadJ_1, fadJ_3; 3-hydroxyacyl-CoA dehydrogenase / enoyl-CoA hydratase / 3-hydroxybutyryl-CoA epimerase / enoyl-CoA isomerase: fadB_4; 3-hydroxyacyl-CoA dehydrogenase: fadB_1, fadB_2, fadJ_2, fadB_5.
(8) 3-Oxotetradecanoyl-CoA <=> Lauroyl-CoA + Acetyl-CoA. Lauroyl-CoA + Acetyl-CoA <=> CoA + 3-Oxotetradecanoyl-CoA (R03858, EC 2.3.1.16). Catalysed by acetyl-CoA acyltransferase: fadA_1, fadA_2, fadA_3, fadA_6.
(9) Lauroyl-CoA <=> 2-trans-Dodecenoyl-CoA. Lauroyl-CoA + FAD <=> 2-trans-Dodecenoyl-CoA + FADH2 (R03857, EC 1.3.8.7, 1.3.8.8, 1.3.99.-). Catalysed by acyl-CoA dehydrogenase: mmgC_2, mmgC_4, acd_1, mmgC_7, mmgC_8, RIdsm_01225, mmgC_11, RIdsm_01334, acdA_6, acdA_9, mmgC_16, mmgC_17, RIdsm_05477, mmgC_19, RIdsm_05507, acd_3, mmgC_26, RIdsm_05569, RIdsm_05601; long-chain-acyl-CoA dehydrogenase: mmgC_9, mmgC_15; acyl-CoA dehydrogenase: fadE.
(10) 2-trans-Dodecenoyl-CoA <=> (S)-3-Hydroxydodecanoyl-CoA. (S)-3-Hydroxydodecanoyl-CoA <=> 2-trans-Dodecenoyl-CoA + H2O (R04170, EC 4.2.1.17). Catalysed by enoyl-CoA hydratase: echA8_8; 3-hydroxyacyl-CoA dehydrogenase / enoyl-CoA hydratase / 3-hydroxybutyryl-CoA epimerase: fadB_3, fadJ_1, fadJ_3; 3-hydroxyacyl-CoA dehydrogenase / enoyl-CoA hydratase / 3-hydroxybutyryl-CoA epimerase / enoyl-CoA isomerase: fadB_4.
(11) (S)-3-Hydroxydodecanoyl-CoA <=> 3-Oxododecanoyl-CoA. (S)-3-Hydroxydodecanoyl-CoA + NAD+ <=> 3-Oxododecanoyl-CoA + NADH + H+ (R04741, EC 1.1.1.35). Catalysed by 3-hydroxyacyl-CoA dehydrogenase / enoyl-CoA hydratase / 3-hydroxybutyryl-CoA epimerase: fadB_3, fadJ_1, fadJ_3; 3-hydroxyacyl-CoA dehydrogenase / enoyl-CoA hydratase / 3-hydroxybutyryl-CoA epimerase / enoyl-CoA isomerase: fadB_4; 3-hydroxyacyl-CoA dehydrogenase: fadB_1, fadB_2, fadJ_2, fadB_5.
(12) 3-Oxododecanoyl-CoA <=> Decanoyl-CoA + Acetyl-CoA. Decanoyl-CoA + Acetyl-CoA <=> CoA + 3-Oxododecanoyl-CoA (R04742, EC 2.3.1.16). Catalysed by acetyl-CoA acyltransferase: fadA_1, fadA_2, fadA_3, fadA_6.
(13) Decanoyl-CoA <=> trans-Dec-2-enoyl-CoA. Decanoyl-CoA + FAD <=> trans-Dec-2-enoyl-CoA + FADH2 (R04754, EC 1.3.8.7, 1.3.8.8, 1.3.99.-). Catalysed by acyl-CoA dehydrogenase: mmgC_2, mmgC_4, acd_1, mmgC_7, mmgC_8, RIdsm_01225, mmgC_11, RIdsm_01334, acdA_6, acdA_9, mmgC_16, mmgC_17, RIdsm_05477, mmgC_19, RIdsm_05507, acd_3, mmgC_26, RIdsm_05569, RIdsm_05601; long-chain-acyl-CoA dehydrogenase: mmgC_9, mmgC_15; acyl-CoA dehydrogenase: fadE.
(14) trans-Dec-2-enoyl-CoA <=> (S)-Hydroxydecanoyl-CoA. (S)-Hydroxydecanoyl-CoA <=> trans-Dec-2-enoyl-CoA + H2O (R04744, EC 4.2.1.17). Catalysed by enoyl-CoA hydratase: echA8_8; 3-hydroxyacyl-CoA dehydrogenase / enoyl-CoA hydratase / 3-hydroxybutyryl-CoA epimerase: fadB_3, fadJ_1, fadJ_3; 3-hydroxyacyl-CoA dehydrogenase / enoyl-CoA hydratase / 3-hydroxybutyryl-CoA epimerase / enoyl-CoA isomerase: fadB_4.
(15) (S)-Hydroxydecanoyl-CoA <=> 3-Oxodecanoyl-CoA. (S)-Hydroxydecanoyl-CoA + NAD+ <=> 3-Oxodecanoyl-CoA + NADH + H+ (R04743, EC 1.1.1.35). Catalysed by 3-hydroxyacyl-CoA dehydrogenase: fadB_1, fadB_2, fadJ_2, fadB_5.
(16) 3-Oxodecanoyl-CoA <=> Octanoyl-CoA + Acetyl-CoA. Octanoyl-CoA + Acetyl-CoA <=> CoA + 3-Oxodecanoyl-CoA (R03778, EC 2.3.1.16). Catalysed by acetyl-CoA acyltransferase: fadA_1, fadA_2, fadA_3, fadA_6.
(17) Octanoyl-CoA <=> trans-Oct-2-enoyl-CoA. Octanoyl-CoA + FAD <=> trans-Oct-2-enoyl-CoA + FADH2 (R03777, EC 1.3.8.7, 1.3.8.8, 1.3.99.-). Catalysed by acyl-CoA dehydrogenase: mmgC_2, mmgC_4, acd_1, mmgC_7, mmgC_8, RIdsm_01225, mmgC_11, RIdsm_01334, acdA_6, acdA_9, mmgC_16, mmgC_17, RIdsm_05477, mmgC_19, RIdsm_05507, acd_3, mmgC_26, RIdsm_05569, RIdsm_05601; long-chain-acyl-CoA dehydrogenase: mmgC_9, mmgC_15; acyl-CoA dehydrogenase: fadE.
(18) trans-Oct-2-enoyl-CoA <=> (S)-3-Hydroxyoctanoyl-CoA. (S)-3-Hydroxyoctanoyl-CoA <=> trans-Oct-2-enoyl-CoA + H2O (R04746, EC 4.2.1.17). Catalysed by enoyl-CoA hydratase: echA8_8; 3-hydroxyacyl-CoA dehydrogenase / enoyl-CoA hydratase / 3-hydroxybutyryl-CoA epimerase: fadB_3, fadJ_1, fadJ_3; 3-hydroxyacyl-CoA dehydrogenase / enoyl-CoA hydratase / 3-hydroxybutyryl-CoA epimerase / enoyl-CoA isomerase: fadB_4.
(19) (S)-3-Hydroxyoctanoyl-CoA <=> 3-Oxooctanoyl-CoA. (S)-3-Hydroxyoctanoyl-CoA + NAD+ <=> 3-Oxooctanoyl-CoA + NADH + H+ (R04745, EC 1.1.1.35). Catalysed by 3-hydroxyacyl-CoA dehydrogenase / enoyl-CoA hydratase / 3-hydroxybutyryl-CoA epimerase: fadB_3, fadJ_1, fadJ_3; 3-hydroxyacyl-CoA dehydrogenase / enoyl-CoA hydratase / 3-hydroxybutyryl-CoA epimerase / enoyl-CoA isomerase: fadB_4; 3-hydroxyacyl-CoA dehydrogenase: fadB_1, fadB_2, fadJ_2, fadB_5.
(20) 3-Oxooctanoyl-CoA <=> Hexanoyl-CoA + Acetyl-CoA. Hexanoyl-CoA + Acetyl-CoA <=> CoA + 3-Oxooctanoyl-CoA (R04747, EC 2.3.1.16). Catalysed by acetyl-CoA acyltransferase: fadA_1, fadA_2, fadA_3, fadA_6.
(21) Hexanoyl-CoA <=> trans-Hex-2-enoyl-CoA. Hexanoyl-CoA + FAD <=> trans-Hex-2-enoyl-CoA + FADH2 (R04751, EC 1.3.8.7, 1.3.8.8, 1.3.99.-). Catalysed by acyl-CoA dehydrogenase: mmgC_2, mmgC_4, acd_1, mmgC_7, mmgC_8, RIdsm_01225, mmgC_11, RIdsm_01334, acdA_6, acdA_9, mmgC_16, mmgC_17, RIdsm_05477, mmgC_19, RIdsm_05507, acd_3, mmgC_26, RIdsm_05569, RIdsm_05601; long-chain-acyl-CoA dehydrogenase: mmgC_9, mmgC_15; acyl-CoA dehydrogenase: fadE.
(22) trans-Hex-2-enoyl-CoA <=> (S)-Hydroxyhexanoyl-CoA. (S)-Hydroxyhexanoyl-CoA <=> trans-Hex-2-enoyl-CoA + H2O (R04749, EC 4.2.1.17). Catalysed by enoyl-CoA hydratase: echA8_8; 3-hydroxyacyl-CoA dehydrogenase / enoyl-CoA hydratase / 3-hydroxybutyryl-CoA epimerase: fadB_3, fadJ_1, fadJ_3; 3-hydroxyacyl-CoA dehydrogenase / enoyl-CoA hydratase / 3-hydroxybutyryl-CoA epimerase / enoyl-CoA isomerase: fadB_4.
(23) (S)-Hydroxyhexanoyl-CoA <=> 3-Oxohexanoyl-CoA. (S)-Hydroxyhexanoyl-CoA + NAD+ <=> 3-Oxohexanoyl-CoA + NADH + H+ (R04748, EC 1.1.1.35). Catalysed by 3-hydroxyacyl-CoA dehydrogenase / enoyl-CoA hydratase / 3-hydroxybutyryl-CoA epimerase: fadB_3, fadJ_1, fadJ_3; 3-hydroxyacyl-CoA dehydrogenase / enoyl-CoA hydratase / 3-hydroxybutyryl-CoA epimerase / enoyl-CoA isomerase: fadB_4; 3-hydroxyacyl-CoA dehydrogenase: fadB_1, fadB_2, fadJ_2, fadB_5.
(24) 3-Oxohexanoyl-CoA <=> Butanoyl-CoA + Acetyl-CoA. Acetyl-CoA + Butanoyl-CoA <=> CoA + 3-Oxohexanoyl-CoA (R01177, EC 2.3.1.16, 2.3.1.9). Catalysed by acetyl-CoA C-acetyltransferase: bktB (RIdsm_00052), fadA_1, fadA_2, RIdsm_01150, fadA_3, fadA_4 (RIdsm_01197), pcaF (RIdsm_01202), paaJ_1 (RIdsm_01884), fadA_5 (RIdsm_03932), fadA_6, thlA (RIdsm_04587), phbA (RIdsm_04867).
(25) Butanoyl-CoA <=> Crotonoyl-CoA. Butanoyl-CoA + FAD <=> FADH2 + Crotonoyl-CoA (R01175, EC 1.3.8.7, 1.3.99.-). Catalysed by acyl-CoA dehydrogenase: mmgC_2, mmgC_4, acd_1, mmgC_7, mmgC_8, RIdsm_01225, mmgC_11, RIdsm_01334, acdA_6, acdA_9, mmgC_16, mmgC_17, RIdsm_05477, mmgC_19, RIdsm_05507, acd_3, mmgC_26, RIdsm_05569, RIdsm_05601; acyl-CoA dehydrogenase: fadE.
(26) Crotonoyl-CoA <=> (S)-3-Hydroxybutanoyl-CoA. (S)-3-Hydroxybutanoyl-CoA <=> Crotonoyl-CoA + H2O (R03026, EC 4.2.1.150, 4.2.1.17). Catalysed by enoyl-CoA hydratase: echA8_8; short-chain-enoyl-CoA hydratase: paaF_3 (RIdsm_02211), echA8_10 (RIdsm_05297); 3-hydroxyacyl-CoA dehydrogenase / enoyl-CoA hydratase / 3-hydroxybutyryl-CoA epimerase: fadB_3, fadJ_1, fadJ_3; 3-hydroxyacyl-CoA dehydrogenase / enoyl-CoA hydratase / 3-hydroxybutyryl-CoA epimerase / enoyl-CoA isomerase: fadB_4.
(27) (S)-3-Hydroxybutanoyl-CoA <=> Acetoacetyl-CoA. (S)-3-Hydroxybutanoyl-CoA + NAD+ <=> Acetoacetyl-CoA + NADH + H+ (R01975, EC 1.1.1.35). Catalysed by 3-hydroxyacyl-CoA dehydrogenase / enoyl-CoA hydratase / 3-hydroxybutyryl-CoA epimerase: fadB_3, fadJ_1, fadJ_3; 3-hydroxyacyl-CoA dehydrogenase / enoyl-CoA hydratase / 3-hydroxybutyryl-CoA epimerase / enoyl-CoA isomerase: fadB_4; 3-hydroxyacyl-CoA dehydrogenase: fadB_1, fadB_2, fadJ_2, fadB_5.
(28) Acetoacetyl-CoA <=> Acetyl-CoA. 2 Acetyl-CoA <=> CoA + Acetoacetyl-CoA (R00238, EC 2.3.1.16, 2.3.1.9). Catalysed by acetyl-CoA C-acetyltransferase: bktB, fadA_1, fadA_2, RIdsm_01150, fadA_3, fadA_4, pcaF, paaJ_1, fadA_5, fadA_6, thlA, phbA.

## Ethylmalonyl pathway (module M00373, complete in this genome)
(1) Acetyl-CoA <=> Acetoacetyl-CoA. Reaction R00238 (bktB, fadA_1, fadA_2, RIdsm_01150, fadA_3, fadA_4, pcaF, paaJ_1, fadA_5, fadA_6, thlA, phbA), as in step 28 of module M00087.
(2) Acetoacetyl-CoA <=> (R)-3-Hydroxybutanoyl-CoA. (R)-3-Hydroxybutanoyl-CoA + NADP+ <=> Acetoacetyl-CoA + NADPH + H+ (R01977, EC 1.1.1.36). Catalysed by acetoacetyl-CoA reductase: fabG_13 (RIdsm_04869).
(3) (R)-3-Hydroxybutanoyl-CoA <=> Crotonoyl-CoA. (R)-3-Hydroxybutanoyl-CoA <=> Crotonoyl-CoA + H2O (R03027, EC 4.2.1.55). Catalysed by 3-hydroxybutyryl-CoA dehydratase: phaJ_2 (RIdsm_04192), RIdsm_05597.
(4) Crotonoyl-CoA <=> (2S)-Ethylmalonyl-CoA. (2S)-Ethylmalonyl-CoA + NADP+ <=> Crotonoyl-CoA + CO2 + NADPH + H+ (R09291, EC 1.3.1.85). Catalysed by crotonyl-CoA carboxylase/reductase: ccrA2_1 (RIdsm_00116).
(5) (2S)-Ethylmalonyl-CoA <=> (2R)-Ethylmalonyl-CoA (R09979, EC 5.1.99.1). Catalysed by methylmalonyl-CoA/ethylmalonyl-CoA epimerase: RIdsm_03843.
(6) (2R)-Ethylmalonyl-CoA <=> (2S)-Methylsuccinyl-CoA (R09292, EC 5.4.99.63). Catalysed by ethylmalonyl-CoA mutase: scpA_1 (RIdsm_00119).
(7) (2S)-Methylsuccinyl-CoA <=> 2-Methylfumaryl-CoA. (2S)-Methylsuccinyl-CoA + Electron-transferring flavoprotein <=> 2-Methylfumaryl-CoA + Reduced electron-transferring flavoprotein (R09293, EC 1.3.8.12). Catalysed by (2S)-methylsuccinyl-CoA dehydrogenase: mmgC_3 (RIdsm_00183).
(8) 2-Methylfumaryl-CoA <=> L-erythro-3-Methylmalyl-CoA. L-erythro-3-Methylmalyl-CoA <=> 2-Methylfumaryl-CoA + H2O (R05076, EC 4.2.1.148). Catalysed by 2-methylfumaryl-CoA hydratase: RIdsm_04535.
(9) L-erythro-3-Methylmalyl-CoA <=> Propanoyl-CoA + Glyoxylate. Propanoyl-CoA + Glyoxylate <=> L-erythro-3-Methylmalyl-CoA (R00934, EC 4.1.3.24). Catalysed by malyl-CoA/(S)-citramalyl-CoA lyase: mcl1_1 (RIdsm_02779), mcl1_2 (RIdsm_05011).
(10) Glyoxylate <=> L-Malyl-CoA. L-Malyl-CoA <=> Acetyl-CoA + Glyoxylate (R00473, EC 4.1.3.24). Catalysed by malyl-CoA/(S)-citramalyl-CoA lyase: mcl1_1, mcl1_2.
(11) L-Malyl-CoA <=> (S)-Malate. L-Malyl-CoA + H2O <=> (S)-Malate + CoA (R10612, EC 3.1.2.30). Catalysed by (3S)-malyl-CoA thioesterase: mcl2 (RIdsm_04538).
(12) From the product of step 9: Propanoyl-CoA <=> (S)-Methylmalonyl-CoA. ATP + Propanoyl-CoA + HCO3- <=> ADP + Orthophosphate + (S)-Methylmalonyl-CoA (R01859, EC 6.4.1.3). Catalysed by propionyl-CoA carboxylase alpha subunit: accA1_3 (RIdsm_03408); propionyl-CoA carboxylase beta subunit: accD5_2 (RIdsm_03413); acetyl-CoA/propionyl-CoA/long-chain acyl-CoA carboxylase, biotin carboxylase, biotin carboxyl carrier protein: accA1_5 (RIdsm_05457).
(13) (S)-Methylmalonyl-CoA <=> (R)-Methylmalonyl-CoA. (R)-Methylmalonyl-CoA <=> (S)-Methylmalonyl-CoA (R02765, EC 5.1.99.1). Catalysed by methylmalonyl-CoA/ethylmalonyl-CoA epimerase: RIdsm_03843.
(14) (R)-Methylmalonyl-CoA <=> Succinyl-CoA (R00833, EC 5.4.99.2). Catalysed by methylmalonyl-CoA mutase: scpA_5 (RIdsm_03405).

## Pentose phosphate pathway (Pentose phosphate cycle) (module M00004, complete in this genome)
(1) beta-D-Glucose 6-phosphate <=> D-Glucono-1,5-lactone 6-phosphate. beta-D-Glucose 6-phosphate + NADP+ <=> D-Glucono-1,5-lactone 6-phosphate + NADPH + H+ (R02736, EC 1.1.1.363, 1.1.1.49). Catalysed by glucose-6-phosphate 1-dehydrogenase: zwf (RIdsm_03063). Alternatively: beta-D-Glucose 6-phosphate + NAD+ <=> D-Glucono-1,5-lactone 6-phosphate + NADH + H+ (R10907, EC 1.1.1.363). Catalysed by glucose-6-phosphate 1-dehydrogenase: zwf.
(2) D-Glucono-1,5-lactone 6-phosphate <=> 6-Phospho-D-gluconate. D-Glucono-1,5-lactone 6-phosphate + H2O <=> 6-Phospho-D-gluconate (R02035, EC 3.1.1.31). Catalysed by 6-phosphogluconolactonase: pgl_1 (RIdsm_03062), pgl_2 (RIdsm_04043).
(3) 6-Phospho-D-gluconate <=> D-Ribulose 5-phosphate. 6-Phospho-D-gluconate + NADP+ <=> D-Ribulose 5-phosphate + CO2 + NADPH + H+ (R01528, EC 1.1.1.44). Catalysed by 6-phosphogluconate dehydrogenase: gndA (RIdsm_04171). Alternatively: 6-Phospho-D-gluconate + NAD+ <=> D-Ribulose 5-phosphate + CO2 + NADH + H+ (R10221, EC 1.1.1.343). Catalysed by 6-phosphogluconate dehydrogenase: gndA.
(4) D-Ribulose 5-phosphate <=> D-Xylulose 5-phosphate (R01529, EC 5.1.3.1). Catalysed by ribulose-phosphate 3-epimerase: rpe (RIdsm_00569).
(5) From the product of step 3: D-Ribulose 5-phosphate <=> D-Ribose 5-phosphate. D-Ribose 5-phosphate <=> D-Ribulose 5-phosphate (R01056, EC 5.3.1.6). Catalysed by ribose 5-phosphate isomerase A: rpiA (RIdsm_00309); ribose 5-phosphate isomerase B: rpiB (RIdsm_00097).
(6) D-Ribose 5-phosphate + D-Xylulose 5-phosphate <=> Sedoheptulose 7-phosphate + D-Glyceraldehyde 3-phosphate. Sedoheptulose 7-phosphate + D-Glyceraldehyde 3-phosphate <=> D-Ribose 5-phosphate + D-Xylulose 5-phosphate (R01641, EC 2.2.1.1). Catalysed by transketolase: tktB (RIdsm_01817), dxs_2 (RIdsm_01818), tktA_1 (RIdsm_01852), tktA_2 (RIdsm_02617).
(7) Sedoheptulose 7-phosphate + D-Glyceraldehyde 3-phosphate <=> D-Erythrose 4-phosphate + D-Fructose 6-phosphate (R08575, EC 2.2.1.2). Catalysed by transaldolase: tal (RIdsm_00238).
(8) D-Erythrose 4-phosphate + D-Xylulose 5-phosphate <=> D-Fructose 6-phosphate + D-Glyceraldehyde 3-phosphate. D-Fructose 6-phosphate + D-Glyceraldehyde 3-phosphate <=> D-Erythrose 4-phosphate + D-Xylulose 5-phosphate (R01067, EC 2.2.1.1). Catalysed by transketolase: tktB, dxs_2, tktA_1, tktA_2.
(9) D-Fructose 6-phosphate <=> alpha-D-Glucose 6-phosphate. alpha-D-Glucose 6-phosphate <=> D-Fructose 6-phosphate (R13199, EC 5.3.1.9). Catalysed by glucose-6-phosphate isomerase: pgi (RIdsm_03061).
(10) alpha-D-Glucose 6-phosphate <=> beta-D-Glucose 6-phosphate (R02739, EC 5.3.1.9). Catalysed by glucose-6-phosphate isomerase: pgi.

## Citrate cycle (TCA cycle, Krebs cycle) (module M00009, complete in this genome)
(1) Acetyl-CoA + Oxaloacetate <=> Citrate. Citrate + CoA <=> Acetyl-CoA + H2O + Oxaloacetate (R00351, EC 2.3.3.1). Catalysed by citrate synthase: citA_1 (RIdsm_00912), gltA_2 (RIdsm_02460), citA_2 (RIdsm_05483), citA_3 (RIdsm_05495).
(2) Citrate <=> Isocitrate. Citrate <=> cis-Aconitate + H2O (R01325, EC 4.2.1.3). Catalysed by aconitate hydratase A / 2-methylisocitrate dehydratase: acnA (RIdsm_00128). Then: Isocitrate <=> cis-Aconitate + H2O (R01900, EC 4.2.1.3). Catalysed by aconitate hydratase A / 2-methylisocitrate dehydratase: acnA. Alternatively: Citrate <=> Isocitrate (R01324, EC 4.2.1.3). Catalysed by aconitate hydratase A / 2-methylisocitrate dehydratase: acnA.
(3) Isocitrate <=> 2-Oxoglutarate. Isocitrate + NADP+ <=> Oxalosuccinate + NADPH + H+ (R01899, EC 1.1.1.42). Catalysed by isocitrate dehydrogenase: icd (RIdsm_03838). Then: Oxalosuccinate <=> 2-Oxoglutarate + CO2 (R00268, EC 1.1.1.42). Catalysed by isocitrate dehydrogenase: icd. Alternatively: Isocitrate + NADP+ <=> 2-Oxoglutarate + CO2 + NADPH + H+ (R00267, EC 1.1.1.42). Catalysed by isocitrate dehydrogenase: icd.
